De Novo Triacylglycerol Biosynthesis TG(20:3(8Z,11Z,14Z)/22:6(4Z,7Z,10Z,13Z,16Z,19Z)/22:5(4Z,7Z,10Z,13Z,16Z)) (SMP0035238, PW036140)

Organism: Homo sapiens
Category: Metabolic

Summary
A triglyceride (TG, triacylglycerol, TAG, or triacylglyceride) is an ester derived from glycerol and three fatty acids. Triglycerides are the main constituents of body fat in humans and other animals, as well as vegetable fat. They are also present in the blood to enable the bidirectional transference of adipose fat and blood glucose from the liver, and are a major component of human skin oils. (Wikipedia) De novo biosynthesis of triglycerides is also known as the phosphatidic acid pathway, and it is mainly associated with the liver and adipose tissue. All membrane-localized enzymes are coloured dark green in the image. First, dihydroxyacetone phosphate (or glycerone phosphate) from glycolysis is used by the cytosolic enzyme glycerol-3-phosphate dehydrogenase [NAD(+)] to synthesize sn-glycerol 3-phosphate. Second, the mitochondrial outer membrane enzyme glycerol-3-phosphate acyltransferase esterifies an acyl-group to the sn-1 position of sn-glycerol 3-phosphate to form 1-acyl-sn-glycerol 3-phosphate (lysophosphatidic acid or LPA). The next three steps are localized to the endoplasmic reticulum membrane. The enzyme 1-acyl-sn-glycerol-3-phosphate acyltransferase converts LPA into phosphatidic acid (1,2-diacyl-sn-glycerol 3-phosphate) by esterifying an acyl-group to the sn-2 position of the glycerol backbone. Next, magnesium-dependent phosphatidate phosphatase catalyzes the conversion of phosphatidic acid into diacylglycerol. Last, the enzyme diacylglycerol O-acyltransferase synthesizes triacylglycerol from diacylglycerol and a fatty acyl-CoA.

Proteins
Glycerol-3-phosphate acyltransferase 1, mitochondrial (GPAM, Q9HCL2); Glycerol-3-phosphate dehydrogenase [NAD(+)], cytoplasmic (GPD1, P21695); 1-acyl-sn-glycerol-3-phosphate acyltransferase alpha (AGPAT1, Q99943); Diacylglycerol O-acyltransferase 1 (DGAT1, O75907); Phosphatidate phosphatase LPIN1 (LPIN1, Q14693)

Metabolites
Coenzyme A; DG(20:3(8Z,11Z,14Z)/22:6(4Z,7Z,10Z,13Z,16Z,19Z)/0:0); Dihomo-gamma-Linolenoyl-CoA; Dihydroxyacetone phosphate; Docosahexaenoyl-CoA; Glycerol 3-phosphate; Hydrogen Ion; LPA(20:3(8Z,11Z,14Z)/0:0); NAD; NADH; Osbondoyl-CoA; PA(20:3(8Z,11Z,14Z)/22:6(4Z,7Z,10Z,13Z,16Z,19Z)); Phosphate; TG(20:3(8Z,11Z,14Z)/22:6(4Z,7Z,10Z,13Z,16Z,19Z)/22:5(4Z,7Z,10Z,13Z,16Z)); Water

Reactions and transport
1. NADH + Dihydroxyacetone phosphate + Hydrogen Ion => NAD + Glycerol 3-phosphate; enzyme: Glycerol-3-phosphate dehydrogenase [NAD(+)], cytoplasmic (GPD1)
2. Dihomo-gamma-Linolenoyl-CoA + Glycerol 3-phosphate => Coenzyme A + LPA(20:3(8Z,11Z,14Z)/0:0); enzyme: Glycerol-3-phosphate acyltransferase 1, mitochondrial (GPAM)
3. Docosahexaenoyl-CoA + LPA(20:3(8Z,11Z,14Z)/0:0) => Coenzyme A + PA(20:3(8Z,11Z,14Z)/22:6(4Z,7Z,10Z,13Z,16Z,19Z)); enzyme: 1-acyl-sn-glycerol-3-phosphate acyltransferase alpha (AGPAT1)
4. Water + PA(20:3(8Z,11Z,14Z)/22:6(4Z,7Z,10Z,13Z,16Z,19Z)) => DG(20:3(8Z,11Z,14Z)/22:6(4Z,7Z,10Z,13Z,16Z,19Z)/0:0) + Phosphate; enzyme: Phosphatidate phosphatase LPIN1 (LPIN1)
5. Osbondoyl-CoA + DG(20:3(8Z,11Z,14Z)/22:6(4Z,7Z,10Z,13Z,16Z,19Z)/0:0) => Coenzyme A + TG(20:3(8Z,11Z,14Z)/22:6(4Z,7Z,10Z,13Z,16Z,19Z)/22:5(4Z,7Z,10Z,13Z,16Z)); enzyme: Diacylglycerol O-acyltransferase 1 (DGAT1)

Linked pathways
Glycolysis via Dihydroxyacetone phosphate

References
PMID 18238778, PMID 21873652, PMID 16214399, PMID 8944226, PMID 24549054, PMID 7772607, PMID 14702039, PMID 17974005